# Pyruvate metabolism - Stenotrophomonas sp. SBJS02
KEGG pathway stej00620
Organism: Stenotrophomonas sp. SBJS02 (Prokaryotes > Bacteria > other Gammaproteobacteria > Stenotrophomonas)
Derived from the reference map by orthology, which does not show that the pathway is active here.
Class: Metabolism > Carbohydrate metabolism

[Pyruvate oxidation, pyruvate => acetyl-CoA (module M00307, complete in this genome)]
1. Pyruvate + Thiamin diphosphate => 2-(alpha-Hydroxyethyl)thiamine diphosphate. Pyruvate + Thiamin diphosphate <=> 2-(alpha-Hydroxyethyl)thiamine diphosphate + CO2 (R00014, EC 1.2.4.1). Catalysed by pyruvate dehydrogenase E1 component: aceE (FQS62_002065), aceE (FQS62_008415).
2. 2-(alpha-Hydroxyethyl)thiamine diphosphate + Enzyme N6-(lipoyl)lysine <=> [Dihydrolipoyllysine-residue acetyltransferase] S-acetyldihydrolipoyllysine + Thiamin diphosphate (R03270, EC 1.2.4.1). Catalysed by pyruvate dehydrogenase E1 component: aceE.
3. [Dihydrolipoyllysine-residue acetyltransferase] S-acetyldihydrolipoyllysine <=> Acetyl-CoA + Enzyme N6-(dihydrolipoyl)lysine. Acetyl-CoA + Enzyme N6-(dihydrolipoyl)lysine <=> CoA + [Dihydrolipoyllysine-residue acetyltransferase] S-acetyldihydrolipoyllysine (R02569, EC 2.3.1.12). Catalysed by pyruvate dehydrogenase E2 component (dihydrolipoyllysine-residue acetyltransferase): aceF (FQS62_019425).
- Alternative to steps 1-3: Pyruvate => Acetyl-CoA. Pyruvate + CoA + NAD+ <=> Acetyl-CoA + CO2 + NADH + H+ (R00209, EC 1.2.1.104). Catalysed by pyruvate dehydrogenase E1 component: aceE; dihydrolipoyl dehydrogenase: lpdA (FQS62_014770), lpdA (FQS62_019420); pyruvate dehydrogenase E2 component (dihydrolipoyllysine-residue acetyltransferase): aceF.
4. Enzyme N6-(dihydrolipoyl)lysine <=> Enzyme N6-(lipoyl)lysine. Enzyme N6-(dihydrolipoyl)lysine + NAD+ <=> Enzyme N6-(lipoyl)lysine + NADH + H+ (R07618, EC 1.8.1.4). Catalysed by dihydrolipoyl dehydrogenase: lpdA.

[CAM (Crassulacean acid metabolism), dark (module M00168, complete in this genome)]
1. Phosphoenolpyruvate + CO2 => Oxaloacetate. Orthophosphate + Oxaloacetate <=> H2O + Phosphoenolpyruvate + CO2 (R00345, EC 4.1.1.31). Catalysed by phosphoenolpyruvate carboxylase: ppc (FQS62_003470).
2. Oxaloacetate <=> (S)-Malate. (S)-Malate + NAD+ <=> Oxaloacetate + NADH + H+ (R00342, EC 1.1.1.37). Catalysed by malate dehydrogenase: FQS62_004210.

[Further reactions]
- (S)-Malate <=> Pyruvate + CO2. (S)-Malate + NADP+ <=> Pyruvate + CO2 + NADPH + H+ (R00216, EC 1.1.1.40). Catalysed by malate dehydrogenase (oxaloacetate-decarboxylating)(NADP+): FQS62_018530.
- Pyruvate <=> Phosphoenolpyruvate. ATP + Pyruvate + H2O <=> AMP + Phosphoenolpyruvate + Orthophosphate (R00199, EC 2.7.9.2). Catalysed by pyruvate, water dikinase: ppsA (FQS62_014020).
- Phosphoenolpyruvate => Pyruvate. ATP + Pyruvate <=> ADP + Phosphoenolpyruvate (R00200, EC 2.7.1.40). Catalysed by pyruvate kinase: pyk (FQS62_017815).
- Acetate <=> Acetyl adenylate. ATP + Acetate <=> Diphosphate + Acetyl adenylate (R00316, EC 6.2.1.1). Catalysed by acetyl-CoA synthetase: acs (FQS62_021830).
- Acetyl adenylate <=> Acetyl-CoA. Acetyl adenylate + CoA <=> AMP + Acetyl-CoA (R00236, EC 6.2.1.1). Catalysed by acetyl-CoA synthetase: acs.
- Acetyl-CoA => Acetoacetyl-CoA. 2 Acetyl-CoA <=> CoA + Acetoacetyl-CoA (R00238, EC 2.3.1.9). Catalysed by acetyl-CoA C-acetyltransferase: FQS62_000765, FQS62_016425.
- Acetyl-CoA => (S)-Malate. (S)-Malate + CoA <=> Acetyl-CoA + H2O + Glyoxylate (R00472, EC 2.3.3.9). Catalysed by malate synthase: aceB (FQS62_001075).
- Pyruvate => Acetate. Pyruvate + Ubiquinone + H2O <=> Acetate + Ubiquinol + CO2 (R03145, EC 1.2.5.1). Catalysed by pyruvate dehydrogenase (quinone): FQS62_017500.
- Acetate <=> Acetyl-CoA. Succinyl-CoA + Acetate <=> Acetyl-CoA + Succinate (R10343, EC 2.8.3.18). Catalysed by succinyl-CoA:acetate CoA-transferase: FQS62_001995.
- Acetyl-CoA => Malonyl-CoA. ATP + Acetyl-CoA + HCO3- <=> ADP + Orthophosphate + Malonyl-CoA (R00742, EC 6.4.1.2). Catalysed by acetyl-CoA carboxylase, biotin carboxylase subunit: accC (FQS62_020000); acetyl-CoA carboxylase carboxyl transferase subunit alpha: FQS62_007155; acetyl-CoA carboxylase carboxyl transferase subunit beta: accD (FQS62_015850); acetyl-CoA carboxylase biotin carboxyl carrier protein: accB (FQS62_019995).
- Acetyl-CoA => alpha-Isopropylmalate. alpha-Isopropylmalate + CoA <=> Acetyl-CoA + 3-Methyl-2-oxobutanoic acid + H2O (R01213, EC 2.3.3.13). Catalysed by 2-isopropylmalate synthase: FQS62_018420.
- Pyruvate <=> (R)-Lactate. (R)-Lactate + Quinone <=> Pyruvate + Hydroquinone (R11591, EC 1.1.5.12). Catalysed by D-lactate dehydrogenase (quinone): dld (FQS62_013660).
- (R)-Lactate <=> Pyruvate. (R)-Lactate + NAD+ <=> Pyruvate + NADH + H+ (R00704, EC 1.1.1.28). Catalysed by D-lactate dehydrogenase (quinone): dld; D-lactate dehydrogenase: FQS62_006065.
- Phosphoenolpyruvate => Pyruvate. Nucleoside triphosphate + Pyruvate <=> NDP + Phosphoenolpyruvate (R02320, EC 2.7.1.40). Catalysed by pyruvate kinase: pyk.
- (S)-Malate <=> Fumarate. (S)-Malate <=> Fumarate + H2O (R01082, EC 4.2.1.2). Catalysed by fumarate hydratase, class I: FQS62_014890; fumarate hydratase, class II: FQS62_014740.
- (S)-Malate <=> Oxaloacetate. (S)-Malate + FAD <=> Oxaloacetate + FADH2 (R01257, EC 1.1.5.4). Catalysed by malate dehydrogenase (quinone): mqo (FQS62_005800).
- (S)-Lactate => Pyruvate. (S)-Lactate + 2 Ferricytochrome c <=> Pyruvate + 2 Ferrocytochrome c + 2 H+ (R00196, EC 1.1.2.3). Catalysed by L-lactate dehydrogenase (cytochrome): lldD (FQS62_013665).
- Ethanol <=> Acetaldehyde. Ethanol + NAD+ <=> Acetaldehyde + NADH + H+ (R00754, EC 1.1.1.1). Catalysed by S-(hydroxymethyl)glutathione dehydrogenase / alcohol dehydrogenase: FQS62_011310, FQS62_018710; alcohol dehydrogenase, propanol-preferring: adhP (FQS62_000345).
- (R)-S-Lactoylglutathione => (R)-Lactate. (R)-S-Lactoylglutathione + H2O <=> Glutathione + (R)-Lactate (R01736, EC 3.1.2.6). Catalysed by hydroxyacylglutathione hydrolase: gloB (FQS62_004530).
- Methylglyoxal => (R)-Lactate. (R)-Lactate <=> Methylglyoxal + H2O (R09796, EC 4.2.1.130). Catalysed by D-lactate dehydratase / protein deglycase: hchA (FQS62_008885).
- (R)-S-Lactoylglutathione <=> Methylglyoxal. (R)-S-Lactoylglutathione <=> Glutathione + Methylglyoxal (R02530, EC 4.4.1.5). Catalysed by lactoylglutathione lyase: gloA (FQS62_019300).

[Other genes on the map]
- FQS62_015930: D-glycerate dehydrogenase [K00090; EC 1.1.1.79, 1.1.1.81, 1.1.1.215]

[Modules complete in this genome]
- CAM (Crassulacean acid metabolism), dark (M00168)
- Pyruvate oxidation, pyruvate => acetyl-CoA (M00307)
